AGORA2 Staphylococcus aureus subsp aureus 120: Squalene and cholesterol synthesis
Organism: Staphylococcus aureus subsp aureus 120
5 reactions and 6 genes.

- CoA + H+ + Hydroxymethylglutaryl-CoA <-> Acetoacetyl-CoA + Acetyl-CoA + H2O in the cytosol. Hydroxymethylglutaryl CoA synthase (EC 2.3.3.10), encoded by B703_RS0112950 or B703_RS14640.
- ATP + (R)-mevalonate -> (R)-5-phosphonatomevalonate(3-) + ADP + H+ in the cytosol. Mevalonate Kinase (ATP) Cytosol, encoded by B703_RS0106490.
- (R)-5-phosphonatomevalonate(3-) + ATP -> (R)-5-Diphosphomevalonate + ADP in the cytosol. Phosphomevalonate Kinase, Cytosol, encoded by B703_RS0106500.
- (R)-5-Diphosphomevalonate + ATP -> ADP + CO2 + Isopentenyl diphosphate + phosphate in the cytosol. Diphosphomevalonate Decarboxylase, Cytosol, encoded by B703_RS0106495.
- Isopentenyl diphosphate <-> Dimethylallyl diphosphate in the cytosol. Isopentenyl-Diphosphate D-Isomerase (EC 5.3.3.2), encoded by B703_RS0101710.